One subsystem of bin32.mdl (vicru93/Community-scale-metabolic-modelling-in-AD), a genome-scale metabolic model of an organism or community that the file does not name: 14 reactions and 2 genes.
The model file names no subsystems; reactions are grouped by the subsystem or pathway that their identifiers have in BiGG, VMH, KEGG or MetaCyc, so a group may be only a fragment of its pathway.

1. (S)-3-Hydroxyhexadecanoyl-CoA:NAD+ oxidoreductase, EC 1.1.1.35, 1.1.1.211
   NAD + (S)-3-Hydroxyhexadecanoyl-CoA <-> NADH + H+ + 3-Oxopalmitoyl-CoA  (cytosol)
   Genes: bin32_SPAdes_re-assembly_contigs.fa_assembly.RAST.CDS.1157

2. myristoyl-CoA:acetylCoA C-myristoyltransferase, EC 2.3.1.16, 2.3.1.155
   CoA + 3-Oxopalmitoyl-CoA -> Acetyl-CoA + Myristoyl-CoA  (cytosol)
   Genes: bin32_SPAdes_re-assembly_contigs.fa_assembly.RAST.CDS.983

3. butanoyl-CoA:acetyl-CoA C-butanoyltransferase, EC 2.3.1.9, 2.3.1.16
   Acetyl-CoA + Butyryl-CoA <-> CoA + 3-Oxohexanoyl-CoA  (cytosol)
   Genes: bin32_SPAdes_re-assembly_contigs.fa_assembly.RAST.CDS.983 or bin32_SPAdes_re-assembly_contigs.fa_assembly.RAST.CDS.983

4. (S)-Hydroxyhexanoyl-CoA:NAD+ oxidoreductase, EC 1.1.1.35, 1.1.1.211
   NAD + (S)-Hydroxyhexanoyl-CoA <-> NADH + H+ + 3-Oxohexanoyl-CoA  (cytosol)
   Genes: bin32_SPAdes_re-assembly_contigs.fa_assembly.RAST.CDS.1157

5. (S)-3-Hydroxytetradecanoyl-CoA:NAD+ oxidoreductase, EC 1.1.1.35, 1.1.1.211
   NAD + (S)-3-Hydroxytetradecanoyl-CoA <-> NADH + H+ + 3-Oxotetradecanoyl-CoA  (cytosol)
   Genes: bin32_SPAdes_re-assembly_contigs.fa_assembly.RAST.CDS.1157

6. Lauroyl-CoA:acetyl-CoA C-acyltransferase, EC 2.3.1.16
   CoA + 3-Oxotetradecanoyl-CoA -> Acetyl-CoA + Lauroyl-CoA  (cytosol)
   Genes: bin32_SPAdes_re-assembly_contigs.fa_assembly.RAST.CDS.983

7. (S)-Hydroxydecanoyl-CoA:NAD+ oxidoreductase, EC 1.1.1.35, 1.1.1.211
   NAD + (S)-Hydroxydecanoyl-CoA <-> NADH + H+ + 3-Oxodecanoyl-CoA  (cytosol)
   Genes: bin32_SPAdes_re-assembly_contigs.fa_assembly.RAST.CDS.1157

8. Octanoyl-CoA:acetyl-CoA C-acyltransferase, EC 2.3.1.16
   CoA + 3-Oxodecanoyl-CoA -> Acetyl-CoA + Octanoyl-CoA  (cytosol)
   Genes: bin32_SPAdes_re-assembly_contigs.fa_assembly.RAST.CDS.983

9. (S)-3-Hydroxydodecanoyl-CoA:NAD+ oxidoreductase, EC 1.1.1.35, 1.1.1.211
   NAD + (S)-3-Hydroxydodecanoyl-CoA <-> NADH + H+ + 3-Oxododecanoyl-CoA  (cytosol)
   Genes: bin32_SPAdes_re-assembly_contigs.fa_assembly.RAST.CDS.1157

10. Decanoyl-CoA:acetyl-CoA C-acyltransferase, EC 2.3.1.16
   CoA + 3-Oxododecanoyl-CoA -> Acetyl-CoA + Decanoyl-CoA  (cytosol)
   Genes: bin32_SPAdes_re-assembly_contigs.fa_assembly.RAST.CDS.983

11. (S)-Hydroxyoctanoyl-CoA:NAD+ oxidoreductase, EC 1.1.1.35, 1.1.1.211
   NAD + (S)-Hydroxyoctanoyl-CoA <-> NADH + H+ + 3-Oxooctanoyl-CoA  (cytosol)
   Genes: bin32_SPAdes_re-assembly_contigs.fa_assembly.RAST.CDS.1157

12. Hexanoyl-CoA:acetyl-CoA C-acyltransferase, EC 2.3.1.16
   CoA + 3-Oxooctanoyl-CoA -> Acetyl-CoA + Hexanoyl-CoA  (cytosol)
   Genes: bin32_SPAdes_re-assembly_contigs.fa_assembly.RAST.CDS.983

13. (S)-Hydroxydecanoyl-CoA hydro-lyase, EC 4.2.1.74, 4.2.1.17
   (S)-Hydroxydecanoyl-CoA -> H2O + (2E)-Decenoyl-CoA  (cytosol)

14. trans-Dec-2-enoyl-CoA reductase, EC 1.3.1.38, 1.3.1.8
   (2E)-Decenoyl-CoA + NADPH + H+ -> NADP + Decanoyl-CoA  (cytosol)

Subsystem: Fatty acid elongation